Organism: Bos taurus
Category: Metabolite Pathway / Metabolic
Propagated by homology from SMP0017940

Summary:
A triglyceride (TG, triacylglycerol, TAG, or triacylglyceride) is an ester derived from glycerol and three fatty acids. Triglycerides are the main constituents of body fat in humans and other animals, as well as vegetable fat. They are also present in the blood to enable the bidirectional transference of adipose fat and blood glucose from the liver, and are a major component of human skin oils. (Wikipedia) De novo biosynthesis of triglycerides is also known as the phosphatidic acid pathway, and it is mainly associated with the liver and adipose tissue. All membrane-localized enzymes are coloured dark green in the image. First, dihydroxyacetone phosphate (or glycerone phosphate) from glycolysis is used by the cytosolic enzyme glycerol-3-phosphate dehydrogenase [NAD(+)] to synthesize sn-glycerol 3-phosphate. Second, the mitochondrial outer membrane enzyme glycerol-3-phosphate acyltransferase esterifies an acyl-group to the sn-1 position of sn-glycerol 3-phosphate to form 1-acyl-sn-glycerol 3-phosphate (lysophosphatidic acid or LPA). The next three steps are localized to the endoplasmic reticulum membrane. The enzyme 1-acyl-sn-glycerol-3-phosphate acyltransferase converts LPA into phosphatidic acid (1,2-diacyl-sn-glycerol 3-phosphate) by esterifying an acyl-group to the sn-2 position of the glycerol backbone. Next, magnesium-dependent phosphatidate phosphatase catalyzes the conversion of phosphatidic acid into diacylglycerol. Last, the enzyme diacylglycerol O-acyltransferase synthesizes triacylglycerol from diacylglycerol and a fatty acyl-CoA.

Proteins:
Glycerol-3-phosphate dehydrogenase [NAD(+)], cytoplasmic (GPD1, Q5EA88)

Metabolites:
Arachidonyl-CoA; Coenzyme A; DG(16:0/24:1(15Z)/0:0); Dihydroxyacetone phosphate; Glycerol 3-phosphate; Hydrogen Ion; LysoPA(16:0/0:0); NAD; NADH; Nervonoyl-CoA; PA(16:0/24:1(15Z)); Phosphate; TG(16:0/24:1(15Z)/20:4(5Z,8Z,11Z,14Z)); Water

Reactions among these elements:
1. Dihydroxyacetone phosphate + NADH => Glycerol 3-phosphate + NAD; enzyme: Glycerol-3-phosphate dehydrogenase [NAD(+)], cytoplasmic (GPD1)
2. LysoPA(16:0/0:0) + Nervonoyl-CoA => Coenzyme A + PA(16:0/24:1(15Z)); enzyme: 1-Acyl-sn-glycerol-3-phosphate acyltransferase (AGPAT1)
3. PA(16:0/24:1(15Z)) + Water => DG(16:0/24:1(15Z)/0:0) + Phosphate; enzyme: Phosphatidate phosphatase
4. DG(16:0/24:1(15Z)/0:0) + Arachidonyl-CoA => TG(16:0/24:1(15Z)/20:4(5Z,8Z,11Z,14Z)) + Coenzyme A; enzyme: Diacylglycerol O-acyltransferase

References:
PMID 16305752, PMID 16276094, PMID 11860120, PMID 19393038, PMID 11827942, PMID 12077321

Pathway: De Novo Triacylglycerol Biosynthesis TG(16:0/24:1(15Z)/20:4(5Z,8Z,11Z,14Z)) (SMP0151979)